scoGEM: 3-sulfopropanediol degradation
Organism: Streptomyces coelicolor A3(2)
1 reaction and 1 gene.
The model file names no subsystems; reactions are grouped by the subsystem or pathway that their identifiers have in BiGG, VMH, KEGG or MetaCyc, so a group may be only a fragment of its pathway.

- (2S)-3-sulfopropanediol + Nicotinamide adenine dinucleotide phosphate → H+ + 1-hydroxy-2-oxo-3-sulfopropane + Nicotinamide adenine dinucleotide phosphate - reduced in the cytoplasm. (S)-sulfopropanediol 2-dehydrogenase, encoded by 2SCG2.25c [SCO1012].